Biosynthesis of nucleotide sugars - Arthrobacter sp. 7749
KEGG pathway artq01250
Organism: Arthrobacter sp. 7749 (Prokaryotes > Bacteria > Actinomycetota > Arthrobacter)
Derived from the reference map by orthology, which does not show that the pathway is active here.
Class: Pathway map

[UDP-MurNAc biosynthesis, Fru-6P => UDP-MurNAc (module M00995, complete in this genome)]
Step 1: D-Fructose 6-phosphate => D-Glucosamine 6-phosphate. L-Glutamine + D-Fructose 6-phosphate <=> L-Glutamate + D-Glucosamine 6-phosphate (R00768, EC 2.6.1.16). Catalysed by glutamine---fructose-6-phosphate transaminase (isomerizing): glmS (CGQ24_06795).
Step 2: D-Glucosamine 6-phosphate => alpha-D-Glucosamine 1-phosphate. alpha-D-Glucosamine 1-phosphate <=> D-Glucosamine 6-phosphate (R02060, EC 5.4.2.10). Catalysed by phosphoglucosamine mutase: CGQ24_06770.
Step 3: alpha-D-Glucosamine 1-phosphate => N-Acetyl-alpha-D-glucosamine 1-phosphate. Acetyl-CoA + alpha-D-Glucosamine 1-phosphate <=> CoA + N-Acetyl-alpha-D-glucosamine 1-phosphate (R05332, EC 2.3.1.157). Catalysed by bifunctional UDP-N-acetylglucosamine pyrophosphorylase / glucosamine-1-phosphate N-acetyltransferase: glmU (CGQ24_15085).
Step 4: N-Acetyl-alpha-D-glucosamine 1-phosphate => UDP-N-acetyl-alpha-D-glucosamine. UTP + N-Acetyl-alpha-D-glucosamine 1-phosphate <=> Diphosphate + UDP-N-acetyl-alpha-D-glucosamine (R00416, EC 2.7.7.23). Catalysed by bifunctional UDP-N-acetylglucosamine pyrophosphorylase / glucosamine-1-phosphate N-acetyltransferase: glmU.
Step 5: UDP-N-acetyl-alpha-D-glucosamine => UDP-N-acetyl-3-(1-carboxyvinyl)-D-glucosamine. Phosphoenolpyruvate + UDP-N-acetyl-alpha-D-glucosamine <=> UDP-N-acetyl-3-(1-carboxyvinyl)-D-glucosamine + Orthophosphate (R00660, EC 2.5.1.7). Catalysed by UDP-N-acetylglucosamine 1-carboxyvinyltransferase: murA (CGQ24_11780).
Step 6: UDP-N-acetyl-3-(1-carboxyvinyl)-D-glucosamine => UDP-N-acetylmuramate. UDP-N-acetylmuramate + NAD+ <=> UDP-N-acetyl-3-(1-carboxyvinyl)-D-glucosamine + NADH + H+ (R03191, EC 1.3.1.98). Catalysed by UDP-N-acetylmuramate dehydrogenase: CGQ24_06380. Alternatively: UDP-N-acetylmuramate + NADP+ <=> UDP-N-acetyl-3-(1-carboxyvinyl)-D-glucosamine + NADPH + H+ (R03192, EC 1.3.1.98). Catalysed by UDP-N-acetylmuramate dehydrogenase: CGQ24_06380.

[UDP-Glc biosynthesis, Glc => UDP-Glc (module M00549, complete in this genome)]
Step 1: alpha-D-Glucose => alpha-D-Glucose 6-phosphate. ATP + alpha-D-Glucose <=> ADP + alpha-D-Glucose 6-phosphate (R01786, EC 2.7.1.2). Catalysed by glucokinase: CGQ24_04385, CGQ24_14605, CGQ24_16535. Alternatively: Polyphosphate + alpha-D-Glucose <=> Polyphosphate + alpha-D-Glucose 6-phosphate (R02189, EC 2.7.1.63). Catalysed by polyphosphate glucokinase: CGQ24_07875.
Step 2: alpha-D-Glucose 6-phosphate => D-Glucose 1-phosphate. D-Glucose 1-phosphate <=> alpha-D-Glucose 6-phosphate (R00959, EC 5.4.2.2). Catalysed by phosphoglucomutase: CGQ24_00180.
Step 3: D-Glucose 1-phosphate => UDP-glucose. UTP + D-Glucose 1-phosphate <=> Diphosphate + UDP-glucose (R00289, EC 2.7.7.9). Catalysed by UTP--glucose-1-phosphate uridylyltransferase: galU (CGQ24_11720).

[GDP-Man biosynthesis, Fru-6P => GDP-Man (module M01000, complete in this genome)]
Step 1: D-Fructose 6-phosphate <=> D-Mannose 6-phosphate. D-Mannose 6-phosphate <=> D-Fructose 6-phosphate (R00772, EC 5.3.1.8). Catalysed by mannose-6-phosphate isomerase: manA (CGQ24_15295).
Step 2: D-Mannose 6-phosphate <=> D-Mannose 1-phosphate (R01818, EC 5.4.2.8). Catalysed by phosphomannomutase: CGQ24_15020, CGQ24_17080.
Step 3: D-Mannose 1-phosphate => GDP-mannose. GTP + D-Mannose 1-phosphate <=> Diphosphate + GDP-mannose (R00885, EC 2.7.7.13). Catalysed by mannose-1-phosphate guanylyltransferase: CGQ24_15510.

[UDP-Gal biosynthesis, Gal => UDP-Gal (module M00554, complete in this genome)]
Step 1: alpha-D-Galactose => alpha-D-Galactose 1-phosphate. ATP + alpha-D-Galactose <=> ADP + alpha-D-Galactose 1-phosphate (R01092, EC 2.7.1.6). Catalysed by galactokinase: galK (CGQ24_04210).
Step 2: alpha-D-Galactose 1-phosphate => UDP-alpha-D-galactose. UDP-glucose + alpha-D-Galactose 1-phosphate <=> D-Glucose 1-phosphate + UDP-alpha-D-galactose (R00955, EC 2.7.7.12). Catalysed by UDPglucose--hexose-1-phosphate uridylyltransferase: galT (CGQ24_04215).

[UDP-ManNAcA biosynthesis, UDP-GlcNAc => UDP-ManNAcA (module M01014, complete in this genome)]
Step 1: UDP-N-acetyl-alpha-D-glucosamine <=> UDP-N-acetyl-D-mannosamine (R00420, EC 5.1.3.14). Catalysed by UDP-N-acetylglucosamine 2-epimerase (non-hydrolysing): CGQ24_11895.
Step 2: UDP-N-acetyl-D-mannosamine => UDP-N-acetyl-D-mannosaminouronate. UDP-N-acetyl-D-mannosamine + 2 NAD+ + H2O <=> UDP-N-acetyl-D-mannosaminouronate + 2 NADH + 2 H+ (R03317, EC 1.1.1.336). Catalysed by UDP-N-acetyl-D-mannosaminuronic acid dehydrogenase: CGQ24_11900.

[Further reactions]
* N-Acetyl-D-mannosamine 6-phosphate => N-Acetylneuraminate 9-phosphate. N-Acetylneuraminate 9-phosphate + Orthophosphate <=> N-Acetyl-D-mannosamine 6-phosphate + Phosphoenolpyruvate + H2O (R04435, EC 2.5.1.56). Catalysed by N-acetylneuraminate synthase: CGQ24_00545.
* N-Acetyl-D-mannosamine => N-Acetylneuraminate. N-Acetylneuraminate + Orthophosphate <=> N-Acetyl-D-mannosamine + Phosphoenolpyruvate + H2O (R01804, EC 2.5.1.56). Catalysed by N-acetylneuraminate synthase: CGQ24_00545.
* UDP-glucose => UDP-glucuronate. UDP-glucose + H2O + 2 NAD+ <=> UDP-glucuronate + 2 NADH + 2 H+ (R00286, EC 1.1.1.22). Catalysed by UDPglucose 6-dehydrogenase: CGQ24_06775.
* UDP-glucose <=> UDP-alpha-D-galactose (R00291, EC 5.1.3.2). Catalysed by UDP-glucose 4-epimerase: galE (CGQ24_11840).
* alpha-D-Glucose 6-phosphate <=> D-Fructose 6-phosphate (R13199, EC 5.3.1.9). Catalysed by glucose-6-phosphate isomerase: CGQ24_06960.
* D-Fructose => D-Fructose 6-phosphate. ATP + D-Fructose <=> ADP + D-Fructose 6-phosphate (R00760, EC 2.7.1.4). Catalysed by fructokinase: CGQ24_00245, CGQ24_01840.

[Modules complete in this genome]
* UDP-Glc biosynthesis, Glc => UDP-Glc (M00549)
* UDP-Gal biosynthesis, Gal => UDP-Gal (M00554)
* UDP-GlcNAc biosynthesis, prokaryotes, Fru-6P => UDP-GlcNAc (M00909)
* UDP-MurNAc biosynthesis, Fru-6P => UDP-MurNAc (M00995)
* UDP-ManNAcA biosynthesis, UDP-GlcNAc => UDP-ManNAcA (M01014)
* GDP-Man biosynthesis, Fru-6P => GDP-Man (M01000)
